339862.0 (lanl/friendlyNets): Ubiquinone and other terpenoid-quinone biosynthesis
Organism: Desulfosporosinus youngiae
15 reactions and 13 genes.
The model file names no subsystems; reactions are grouped by the subsystem or pathway that their identifiers have in BiGG, VMH, KEGG or MetaCyc, so a group may be only a fragment of its pathway.

1. L-Tyrosine:2-oxoglutarate aminotransferase, EC 2.6.1.1, 2.6.1.5, 2.6.1.57
   2-Oxoglutarate + L-Tyrosine ⇌ L-Glutamate + p-hydroxyphenylpyruvate  (cytosol)
   Genes: EHQ87840.1 or EHQ90962.1 or EHQ90333.1 or EHQ90333.1 or EHQ90399.1 or EHQ87871.1 or EHQ87852.1 or EHQ90333.1 or EHQ90123.1 or EHQ89903.1

2. futalosine ribohydrolase, EC 3.2.2.26
   Futalosine + H2O ⇌ Dehypoxanthine futalosine + HYXN  (cytosol)
   Genes: EHQ87898.1

3. dehypoxanthine futalosine:S-adenosyl-L-methionine oxidoreductase (cyclizing), EC 1.21.98.1, 1.21.99.2
   S-Adenosyl-L-methionine + Dehypoxanthine futalosine ⇌ Cyclic de-hypoxanthine futalosine + L-Methionine + H+ + 5'-Deoxyadenosine  (cytosol)
   Genes: EHQ88368.1

4. S-adenosyl-L-methionine:3-[(1-carboxyvinyl)-oxy]benzoate adenosyltransferase (bicarbonate-hydrolysing, 6-amino-6-deoxyfutalosine-forming), EC 2.5.1.120
   H2O + S-Adenosyl-L-methionine + 3-[(1-Carboxyethenyl)oxy]benzoic acid ⇌ 3-{3-[(2R,3S,4R,5R)-5-(6-amino-9H-purin-9-yl)-3,4-dihydroxytetrahydrofuran-2-yl]propanoyl}benzoate + L-Methionine + H+ + H2CO3  (cytosol)
   Genes: EHQ90223.1

5. chorismate hydro-lyase (3-[(1-carboxyvinyl)oxy]benzoate-forming), EC 4.2.1.151
   Chorismate ⇌ 3-[(1-Carboxyethenyl)oxy]benzoic acid + H2O  (cytosol)
   Genes: EHQ90241.1

6. chorismate pyruvate-lyase (4-hydroxybenzoate-forming), EC 4.1.3.40
   Chorismate → 4-Hydroxybenzoate + Pyruvate  (cytosol)

7. all-trans-octaprenyl-diphosphate:4-hydroxybenzoate 3-octaprenyltransferase, EC 2.5.1.-, 2.5.1.39
   4-Hydroxybenzoate + Farnesylfarnesylgeraniol → 3-Octaprenyl-4-hydroxybenzoate + PPi + H+  (cytosol)

8. Chorismate hydroxymutase, EC 5.4.4.2, 5.4.99.6
   Chorismate → Isochorismate  (cytosol)

9. 2-succinyl-5-enolpyruvyl-6-hydroxy-3-cyclohexene-1-carboxylate synthase, EC 2.2.1.9
   2-Oxoglutarate + H+ + Isochorismate → CO2 + 2-Succinyl-5-enolpyruvyl-6-hydroxy-3-cyclohexene-1-carboxylate  (cytosol)

10. 2-succinyl-6-hydroxy-2,4-cyclohexadiene-1-carboxylate synthase, EC 4.2.99.20
   2-Succinyl-5-enolpyruvyl-6-hydroxy-3-cyclohexene-1-carboxylate → SHCHC + Pyruvate  (cytosol)

11. (1R,6R)-6-hydroxy-2-succinylcyclohexa-2,4-diene-1-carboxylate hydrolyase (2-succinylbenzoate-forming), EC 4.2.1.113
   SHCHC → H2O + Succinylbenzoate  (cytosol)

12. O-Succinylbenzoate:CoA ligase (AMP-forming), EC 6.2.1.26
   Succinylbenzoate + ATP + CoA → PPi + AMP + H+ + Succinylbenzoyl-CoA  (cytosol)

13. rxn03396, EC 1.14.13.-
   2-Octaprenyl-6-methoxyphenol + NADPH + O2 → H2O + NADP + H+ + 2-Octaprenyl-6-methoxy-1,4-benzoquinone  (cytosol)

14. rxn03397_c0, EC 2.1.1.201
   2-Octaprenyl-6-methoxy-1,4-benzoquinone + S-Adenosyl-L-methionine → 2-Octaprenyl-3-methyl-6-methoxy-1,4-benzoquinone + S-Adenosyl-homocysteine + H+  (cytosol)
   Genes: EHQ90254.1

15. 2-Octaprenyl-3-methyl-6-methoxy-1,4-benzoquinone ,NADPH2:oxygen oxidoreductase, EC 1.14.13.-
   NADPH + O2 + H+ + 2-Octaprenyl-3-methyl-6-methoxy-1,4-benzoquinone → 2-Octaprenyl-3-methyl-5-hydroxy-6-methoxy-1,4-benzoquinone + H2O + NADP  (cytosol)